# Lipopolysaccharide biosynthesis - Burkholderia pseudomallei MSHR511
KEGG pathway bpsm00540
Organism: Burkholderia pseudomallei MSHR511 (Prokaryotes > Bacteria > Betaproteobacteria > Burkholderia)
Genes are placed on KEGG's reference pathway by orthology. The organism may not use every step.
Class: Metabolism > Glycan biosynthesis and metabolism

Lipopolysaccharide (LPS) is the major component of the outer membrane of Gram-negative bacteria consisting of three domains: a hydrophobic anchor called lipid A, a non-repeating core oligosaccharide (OS) and a repetitive glycan polymer called O-antigen or O-polysaccharide (O-PS). The enzymes for the biosynthesis of lipid A are well conserved among Gram-negative bacterial species. The core OS connecting lipid A with O-antigen is divided into inner and outer parts. Five core types, K-12 and R1-R4, are identified in Escherichia coli, with the common inner part composed of Kdo (ketodeoxyoctulosonic acid) and Hep (heptose) residues and the outer part made of various sugar residues. O-antigen is the most variable part used for serotyping of pathogenic Escherichia coli, where about 170 types are known. All three domains are involved in toxicity, pathogenicity, antimicrobial resistance and other activities.

KDO2-lipid A biosynthesis, Raetz pathway, LpxL-LpxM type (module M00060, partly present):
1) UDP-N-acetyl-alpha-D-glucosamine => UDP-3-O-(3-hydroxytetradecanoyl)-N-acetylglucosamine. (3R)-3-Hydroxytetradecanoyl-[acyl-carrier protein] + UDP-N-acetyl-alpha-D-glucosamine <=> Acyl-carrier protein + UDP-3-O-(3-hydroxytetradecanoyl)-N-acetylglucosamine (R04567, EC 2.3.1.129). Catalysed by UDP-N-acetylglucosamine acyltransferase: lpxA (BBQ_1189).
2) UDP-3-O-(3-hydroxytetradecanoyl)-N-acetylglucosamine => UDP-3-O-(3-hydroxytetradecanoyl)-D-glucosamine. UDP-3-O-(3-hydroxytetradecanoyl)-N-acetylglucosamine + H2O <=> UDP-3-O-(3-hydroxytetradecanoyl)-D-glucosamine + Acetate (R04587, EC 3.5.1.108). Catalysed by UDP-3-O-[3-hydroxymyristoyl] N-acetylglucosamine deacetylase: lpxC (BBQ_283), BBQ_522.
3) UDP-3-O-(3-hydroxytetradecanoyl)-D-glucosamine => UDP-2,3-bis(3-hydroxytetradecanoyl)glucosamine. UDP-3-O-(3-hydroxytetradecanoyl)-D-glucosamine + (3R)-3-Hydroxytetradecanoyl-[acyl-carrier protein] <=> UDP-2,3-bis(3-hydroxytetradecanoyl)glucosamine + Acyl-carrier protein (R04550, EC 2.3.1.191). Catalysed by UDP-3-O-[3-hydroxymyristoyl] glucosamine N-acyltransferase: lpxD (BBQ_1187).
4) UDP-2,3-bis(3-hydroxytetradecanoyl)glucosamine => Lipid X. UDP-2,3-bis(3-hydroxytetradecanoyl)glucosamine + H2O <=> UMP + Lipid X (R04549, EC 3.6.1.54). Catalysed by UDP-2,3-diacylglucosamine hydrolase: lpxH (BBQ_1084).
5) UDP-2,3-bis(3-hydroxytetradecanoyl)glucosamine + Lipid X => Lipid A disaccharide. UDP-2,3-bis(3-hydroxytetradecanoyl)glucosamine + Lipid X <=> UDP + Lipid A disaccharide (R04606, EC 2.4.1.182). Catalysed by lipid-A-disaccharide synthase: lpxB (BBQ_1190).
6) Lipid A disaccharide => 2,3,2'3'-Tetrakis(3-hydroxytetradecanoyl)-D-glucosaminyl-1,6-beta-D-glucosamine 1,4'-bisphosphate. ATP + Lipid A disaccharide <=> ADP + 2,3,2'3'-Tetrakis(3-hydroxytetradecanoyl)-D-glucosaminyl-1,6-beta-D-glucosamine 1,4'-bisphosphate (R04657, EC 2.7.1.130). Catalysed by tetraacyldisaccharide 4'-kinase: lpxK (BBQ_2570).
7) 2,3,2'3'-Tetrakis(3-hydroxytetradecanoyl)-D-glucosaminyl-1,6-beta-D-glucosamine 1,4'-bisphosphate => 3-Deoxy-D-manno-octulosonyl-lipid IV(A). 2,3,2'3'-Tetrakis(3-hydroxytetradecanoyl)-D-glucosaminyl-1,6-beta-D-glucosamine 1,4'-bisphosphate + CMP-3-deoxy-D-manno-octulosonate <=> 3-Deoxy-D-manno-octulosonyl-lipid IV(A) + CMP (R04658, EC 2.4.99.12). Catalysed by 3-deoxy-D-manno-octulosonic-acid transferase: BBQ_650.
8) 3-Deoxy-D-manno-octulosonyl-lipid IV(A) => KDO2-lipid IVA. 3-Deoxy-D-manno-octulosonyl-lipid IV(A) + CMP-3-deoxy-D-manno-octulosonate <=> KDO2-lipid IVA + CMP (R05074, EC 2.4.99.13). Catalysed by 3-deoxy-D-manno-octulosonic-acid transferase: BBQ_650.
9) KDO2-lipid IVA => Lauroyl-KDO2-lipid IV(A). Dodecanoyl-[acyl-carrier protein] + KDO2-lipid IVA <=> Lauroyl-KDO2-lipid IV(A) + Acyl-carrier protein (R05146, EC 2.3.1.241). Catalysed by Kdo2-lipid IVA lauroyltransferase/acyltransferase: BBQ_3220.
10) Lauroyl-KDO2-lipid IV(A) => KDO2-lipid A. Reaction R05075. No gene is listed for this step.

Further reactions:
Lipid IVB => Deacyl-lipid IVB. Lipid IVB + H2O <=> Deacyl-lipid IVB + (R)-3-Hydroxymyristic acid (R12198, EC 3.1.1.-). Catalysed by lipid A 3-O-deacylase: BBQ_2900.
2,3,2'3'-Tetrakis(3-hydroxytetradecanoyl)-D-glucosaminyl-1,6-beta-D-glucosamine 1,4'-bisphosphate => Deacyl-lipid IVA. 2,3,2'3'-Tetrakis(3-hydroxytetradecanoyl)-D-glucosaminyl-1,6-beta-D-glucosamine 1,4'-bisphosphate + H2O <=> Deacyl-lipid IVA + (R)-3-Hydroxymyristic acid (R12199, EC 3.1.1.-). Catalysed by lipid A 3-O-deacylase: BBQ_2900.
KDO2-lipid A => (S)-2-Hydroxymyristate-modified lipid A. KDO2-lipid A + 2-Oxoglutarate + Oxygen <=> (S)-2-Hydroxymyristate-modified lipid A + Succinate + CO2 (R12210, EC 1.14.11.-). Catalysed by beta-hydroxylase: BBQ_4726.
D-Arabinose 5-phosphate => 3-Deoxy-D-manno-octulosonate 8-phosphate. 3-Deoxy-D-manno-octulosonate 8-phosphate + Orthophosphate <=> Phosphoenolpyruvate + D-Arabinose 5-phosphate + H2O (R03254, EC 2.5.1.55). Catalysed by 2-dehydro-3-deoxyphosphooctonate aldolase (KDO 8-P synthase): kdsA (BBQ_538), kdsA (BBQ_1042).
3-Deoxy-D-manno-octulosonate 8-phosphate => 3-Deoxy-D-manno-octulosonate. 3-Deoxy-D-manno-octulosonate 8-phosphate + H2O <=> 3-Deoxy-D-manno-octulosonate + Orthophosphate (R03350, EC 3.1.3.45). Catalysed by 3-deoxy-D-manno-octulosonate 8-phosphate phosphatase (KDO 8-P phosphatase): BBQ_2867, BBQ_539.
3-Deoxy-D-manno-octulosonate => CMP-3-deoxy-D-manno-octulosonate. CTP + 3-Deoxy-D-manno-octulosonate <=> Diphosphate + CMP-3-deoxy-D-manno-octulosonate (R03351, EC 2.7.7.38). Catalysed by 3-deoxy-manno-octulosonate cytidylyltransferase (CMP-KDO synthetase): kdsB (BBQ_2572).
Sedoheptulose 7-phosphate <=> D-glycero-beta-D-manno-Heptose 7-phosphate (R05645, EC 5.3.1.28). Catalysed by D-sedoheptulose 7-phosphate isomerase: gmhA (BBQ_21), gmhA (BBQ_514).
D-glycero-beta-D-manno-Heptose 7-phosphate => D-glycero-beta-D-manno-Heptose 1,7-bisphosphate. ATP + D-glycero-beta-D-manno-Heptose 7-phosphate <=> ADP + D-glycero-beta-D-manno-Heptose 1,7-bisphosphate (R05646, EC 2.7.1.167). Catalysed by D-glycero-beta-D-manno-heptose-7-phosphate kinase: rfaE (BBQ_793).
D-glycero-beta-D-manno-Heptose 1,7-bisphosphate => D-glycero-beta-D-manno-Heptose 1-phosphate. D-glycero-beta-D-manno-Heptose 1,7-bisphosphate + H2O <=> D-glycero-beta-D-manno-Heptose 1-phosphate + Orthophosphate (R05647, EC 3.1.3.82). Catalysed by D-glycero-D-manno-heptose 1,7-bisphosphate phosphatase: gmhB (BBQ_516), BBQ_2761, BBQ_3849.
D-glycero-beta-D-manno-Heptose 1-phosphate => ADP-D-glycero-beta-D-manno-heptose. ATP + D-glycero-beta-D-manno-Heptose 1-phosphate <=> Diphosphate + ADP-D-glycero-beta-D-manno-heptose (R05644, EC 2.7.7.70). Catalysed by D-glycero-beta-D-manno-heptose 1-phosphate adenylyltransferase: rfaE (BBQ_3014).
ADP-D-glycero-beta-D-manno-heptose <=> ADP-L-glycero-beta-D-manno-heptose (R05176, EC 5.1.3.20). Catalysed by ADP-L-glycero-D-manno-heptose 6-epimerase: rfaD (BBQ_794).
Sedoheptulose 7-phosphate <=> D-glycero-alpha-D-manno-Heptose 7-phosphate (R09769, EC 5.3.1.28). Catalysed by D-sedoheptulose 7-phosphate isomerase: gmhA.
D-glycero-alpha-D-manno-Heptose 7-phosphate => D-glycero-alpha-D-manno-Heptose 1,7-bisphosphate. D-glycero-alpha-D-manno-Heptose 7-phosphate + ATP <=> D-glycero-alpha-D-manno-Heptose 1,7-bisphosphate + ADP (R09770, EC 2.7.1.168). Catalysed by D-glycero-alpha-D-manno-heptose-7-phosphate kinase: BBQ_513.
D-glycero-alpha-D-manno-Heptose 1,7-bisphosphate => D-glycero-alpha-D-manno-Heptose 1-phosphate. D-glycero-alpha-D-manno-Heptose 1,7-bisphosphate + H2O <=> D-glycero-alpha-D-manno-Heptose 1-phosphate + Orthophosphate (R09771, EC 3.1.3.83). Catalysed by D-glycero-D-manno-heptose 1,7-bisphosphate phosphatase: gmhB, BBQ_2761, BBQ_3849.
Octadecanoyl-[acyl-carrier protein] + H. pylori KDO2-lipid IVA <=> Stearoyl-KDO2-lipid IVA + Acyl-carrier protein (R12193, EC 2.3.1.-). Catalysed by Kdo2-lipid IVA lauroyltransferase/acyltransferase: BBQ_3220.
D-Arabinose 5-phosphate <=> D-Ribulose 5-phosphate (R01530, EC 5.3.1.13). Catalysed by arabinose-5-phosphate isomerase: BBQ_2866, BBQ_540.
3-Deoxy-D-manno-octulosonyl-lipid IV(A) + CMP-3-deoxy-D-manno-octulosonate <=> Di[3-deoxy-D-manno-octulosonyl]-lipid IV(A) + CMP (R06285, EC 2.4.99.13). Catalysed by 3-deoxy-D-manno-octulosonic-acid transferase: BBQ_650.
D-glycero-alpha-D-manno-Heptose 1-phosphate + GTP <=> GDP-D-glycero-alpha-D-manno-heptose + Diphosphate (R09772, EC 2.7.7.71). Catalysed by D-glycero-alpha-D-manno-heptose 1-phosphate guanylyltransferase: BBQ_515.

Other genes on the map:
rfaC (BBQ_725): lipopolysaccharide heptosyltransferase I [K02841; EC 2.4.99.23]
rfaC (BBQ_648): lipopolysaccharide heptosyltransferase I [K02841; EC 2.4.99.23]
rfaF (BBQ_2658): lipopolysaccharide heptosyltransferase II [K02843; EC 2.4.99.24]
BBQ_2320: glycosyltransferase 9 family protein [K02849; EC 2.4.99.25]
